AGORA2 Enterococcus faecalis B2593: Butanoate metabolism
Organism: Enterococcus faecalis B2593
3 reactions and 2 genes.

1. acetolactate decarboxylase, EC 4.1.1.5
   (S)-2-Acetolactate + H+ -> (R)-Acetoin + CO2  (cytosol)
   Genes: SA5_RS11905
   MetaNetX MNXR79588

2. acetoin dehydrogenase complex, EC 2.3.1.190
   (R)-Acetoin + CoA + NAD+ <-> Acetaldehyde + Acetyl-CoA + H+ + NADH  (cytosol)
   MetaNetX MNXR9077

3. Butyrate kinase, reversible, EC 2.7.2.7
   ATP + Butyrate <-> ADP + Butanoyl phosphate  (cytosol)
   Genes: SA5_RS14060
   MetaNetX MNXR6040

Genes: SA5_RS11905, SA5_RS14060